Arginine and proline metabolism in an organism or community that the file does not name
Subsystem of SRR9275498.asm1 (Gibbons-Lab/2021_microbiome_course_data), a genome-scale metabolic model of an organism or community that the file does not name. It holds 31 reactions and 20 genes.
The model file names no subsystems; reactions are grouped by the subsystem or pathway that their identifiers have in BiGG, VMH, KEGG or MetaCyc, so a group may be only a fragment of its pathway.

1. Aminobutyraldehyde dehydrogenase, EC 1.2.1.-, 1.2.1.19, 1.2.1.3
   4-Aminobutanal + H2O + NAD+ -> 4-Aminobutanoate + 2 H+ + NADH  (cytosol)
   Genes: k141_77_149

2. 4-aminobutyrate transaminase, EC 2.6.1.19
   4-Aminobutanoate + 2-Oxoglutarate -> L-Glutamate + Succinic semialdehyde  (cytosol)
   Genes: k141_38_4 or k141_77_87

3. N-acetylglutamate synthase, EC 2.3.1.1
   Acetyl-CoA + L-Glutamate -> N-Acetyl-L-glutamate + CoA + H+  (cytosol)
   Genes: k141_77_89

4. Acetylglutamate kinase, EC 2.7.2.8
   N-Acetyl-L-glutamate + ATP -> N-Acetyl-L-glutamyl 5-phosphate + ADP  (cytosol)
   Genes: k141_77_88

5. N-acetyl-g-glutamyl-phosphate reductase, EC 1.2.1.38
   N-Acetyl-L-glutamate 5-semialdehyde + NADP+ + Phosphate <-> N-Acetyl-L-glutamyl 5-phosphate + H+ + NADPH  (cytosol)
   Genes: k141_77_90

6. Acetylornithine transaminase, EC 2.6.1.11
   N2-Acetyl-L-ornithine + 2-Oxoglutarate <-> N-Acetyl-L-glutamate 5-semialdehyde + L-Glutamate  (cytosol)
   Genes: k141_77_87

7. Glutamate 5-kinase, EC 2.7.2.11
   ATP + L-Glutamate -> ADP + L-Glutamate 5-phosphate  (cytosol)
   Genes: k141_34_6 or k141_77_58

8. Glutamate-5-semialdehyde dehydrogenase, EC 1.2.1.41
   L-Glutamate 5-phosphate + H+ + NADPH -> L-Glutamate 5-semialdehyde + NADP+ + Phosphate  (cytosol)
   Genes: k141_77_58

9. L-glutamate 5-semialdehyde dehydratase (spontaneous)
   L-Glutamate 5-semialdehyde -> 1-Pyrroline-5-carboxylate + H2O + H+  (cytosol)
   Genes: none (spontaneous)

10. Pyrroline-5-carboxylate reductase, EC 1.5.1.2
   1-Pyrroline-5-carboxylate + 2 H+ + NADPH -> NADP+ + L-Proline  (cytosol)
   Genes: k141_31_38

11. Pyrroline-5-carboxylate reductase(nadh), EC 1.5.1.2, 1.5.99.8
   1-Pyrroline-5-carboxylate + 2 H+ + NADH -> NAD+ + L-Proline  (cytosol)
   Genes: k141_31_38

12. Ornithine transaminase, EC 2.6.1.13
   2-Oxoglutarate + Ornithine <-> L-Glutamate 5-semialdehyde + L-Glutamate  (cytosol)
   Genes: k141_77_87

13. Glutamate 5 semialdehyde dehydrogenase, EC 1.2.1.41
   L-Glutamate 5-phosphate + H+ + NADH -> L-Glutamate 5-semialdehyde + NAD+ + Phosphate  (cytosol)
   Genes: k141_77_58

14. Succinate-semialdehyde dehydrogenase (NAD), EC 1.2.1.16, 1.2.1.24
   H2O + NAD+ + Succinic semialdehyde -> 2 H+ + NADH + Succinate  (cytosol)
   Genes: k141_66_46 or k141_77_149

15. Succinate-semialdehyde dehydrogenase (NADP), EC 1.2.1.16, 1.2.1.79
   H2O + NADP+ + Succinic semialdehyde -> 2 H+ + NADPH + Succinate  (cytosol)
   Genes: k141_66_46 or k141_77_149

16. Acetylornithine deacetylase, EC 3.5.1.14, 3.5.1.16
   N2-Acetyl-L-ornithine + H2O -> Acetate + Ornithine  (cytosol)
   Genes: k141_77_89

17. Ornithine carbamoyltransferase, EC 2.1.3.3
   Carbamoyl phosphate + Ornithine <-> L-Citrulline + H+ + Phosphate  (cytosol)
   Genes: k141_77_86

18. Argininosuccinate synthase, EC 6.3.4.5
   L-Aspartate + ATP + L-Citrulline -> AMP + N(omega)-(L-Arginino)succinate + H+ + Diphosphate  (cytosol)
   Genes: k141_77_83 or k141_77_84

19. Argininosuccinate lyase, EC 4.3.2.1
   N(omega)-(L-Arginino)succinate <-> L-Arginine + Fumarate  (cytosol)
   Genes: k141_73_143 or k141_77_83 or k141_77_84

20. L Arginine pyruvate transaminase, EC 2.6.1.84
   L-Arginine + Pyruvate <-> 2-Oxoarginine + L-Alanine  (cytosol)
   Genes: k141_72_20

21. Adenosylmethionine decarboxylase, EC 4.1.1.50
   S-Adenosyl-L-methionine + H+ -> S-Adenosylmethioninamine + CO2  (cytosol)

22. Spermidine synthase, EC 2.5.1.16
   S-Adenosylmethioninamine + Putrescine -> 5-Methylthioadenosine + H+ + Spermidine  (cytosol)

23. Methylthioadenosine nucleosidase, EC 3.2.2.16, 3.2.2.9
   5-Methylthioadenosine + H2O -> 5-Methylthio-D-ribose + Adenine  (cytosol)
   Genes: k141_48_63

24. 5-methylthioribose kinase, EC 2.7.1.100
   5-Methylthio-D-ribose + ATP -> 5-Methylthio-5-deoxy-D-ribose 1-phosphate + ADP + H+  (cytosol)

25. 5-methylthioribose-1-phosphate isomerase, EC 5.3.1.23
   5-Methylthio-5-deoxy-D-ribose 1-phosphate <-> 5-Methylthio-5-deoxy-D-ribulose 1-phosphate  (cytosol)

26. 5-Methylthio-5-deoxy-D-ribulose 1-phosphate dehydratase, EC 4.2.1.109
   5-Methylthio-5-deoxy-D-ribulose 1-phosphate -> 2,3-diketo-5-methylthio-1-phosphopentane + H2O  (cytosol)

27. Carbamoyl-phosphate synthase (glutamine-hydrolysing), EC 6.3.5.5
   2 ATP + L-Glutamine + H2O + Bicarbonate -> 2 ADP + Carbamoyl phosphate + L-Glutamate + 2 H+ + Phosphate  (cytosol)
   Genes: k141_6_42 or k141_73_62 or k141_73_63 or (k141_73_62 and k141_73_63)

28. L erythro 4 Hydroxyglutamate2 oxoglutarate aminotransferase, EC 2.6.1.23
   2-Oxoglutarate + L erythro 4 Hydroxyglutamate -> 4 Hydroxy 2 oxoglutarate + L-Glutamate  (cytosol)
   Genes: k141_34_5

29. L hydroxyproline reductase  NADP, EC 1.5.1.12, 1.5.1.2
   L 1 Pyrroline 3 hydroxy 5 carboxylate + 2 H+ + NADPH <-> Trans 4 Hydroxy L proline + NADP+  (cytosol)
   Genes: k141_31_38

30. Trans-4-Hydroxy-L-proline:NAD+ 5-oxidoreductase Arginine and proline metabolism EC:1.5.1.2, EC 1.5.1.12
   Trans 4 Hydroxy L proline + NAD+ <-> L 1 Pyrroline 3 hydroxy 5 carboxylate + 2 H+ + NADH  (cytosol)
   Genes: k141_31_38

31. L-1-pyrroline-3-hydroxy-5-carboxylate dehydrogenase, EC 1.2.1.88, 1.5.1.12
   L 1 Pyrroline 3 hydroxy 5 carboxylate + 2 H2O + NAD+ -> L erythro 4 Hydroxyglutamate + H+ + NADH  (cytosol)